One subsystem of blankName (QuantitativeBiology/ai-hackathon-humangem), a genome-scale metabolic model of Homo sapiens: 51 reactions and 7 genes.

1. MAR20021
   mead acid + O2 + FMNH2 => H2O + 19-hydroxy-(5Z,8Z,11Z)-eicosatrienoate + FMN  (endoplasmic reticulum)
   Genes: CYP2E1
   Rhea 50076; MetaNetX MNXR169432

2. MAR20022
   O2 + FMNH2 + mead acid => 19-hydroxy-(5Z,8Z,11Z)-eicosatrienoate + H2O + FMN  (inner mitochondria)
   Genes: CYP2E1
   Rhea 50076; MetaNetX MNXR169432

3. MAR20023
   EPA + O2 + FMNH2 => H2O + FMN + 19-hydroxy-(5Z,8Z,11Z,14Z,17Z)-eicosapentaenoate  (endoplasmic reticulum)
   Genes: CYP2E1
   Rhea 39787; MetaNetX MNXR167706

4. MAR20024
   O2 + FMNH2 + EPA => H2O + FMN + 19-hydroxy-(5Z,8Z,11Z,14Z,17Z)-eicosapentaenoate  (inner mitochondria)
   Genes: CYP2E1
   Rhea 39787; MetaNetX MNXR167706

5. MAR20025
   DHA + O2 + FMNH2 => H2O + FMN + 21-hydroxy-(4Z,7Z,10Z,13Z,16Z,19Z)-docosahexaenoate  (endoplasmic reticulum)
   Genes: CYP2E1
   Rhea 50088; MetaNetX MNXR169433

6. MAR20026
   O2 + FMNH2 + DHA => H2O + FMN + 21-hydroxy-(4Z,7Z,10Z,13Z,16Z,19Z)-docosahexaenoate  (inner mitochondria)
   Genes: CYP2E1
   Rhea 50088; MetaNetX MNXR169433

7. MAR20027
   lauric acid + O2 + FMNH2 => H2O + FMN + 11-hydroxydodecanoate  (endoplasmic reticulum)
   Genes: CYP2E1
   Rhea 39751; MetaNetX MNXR167698

8. MAR20028
   O2 + FMNH2 + lauric acid => H2O + FMN + 11-hydroxydodecanoate  (inner mitochondria)
   Genes: CYP2E1
   Rhea 39751; MetaNetX MNXR167698

9. MAR20030
   O2 + FMNH2 + myristic acid => H2O + FMN + 13-hydroxytetradecanoate  (inner mitochondria)
   Genes: CYP2E1
   Rhea 50096; MetaNetX MNXR169435

10. MAR20031, EC 1.14.13.n7
   H+ + NADPH + O2 + PNP => H2O + NADP+ + 4-nitrocatechol  (endoplasmic reticulum)
   Genes: CYP2E1
   Rhea 26205; MetaNetX MNXR102281

11. MAR20032, EC 1.14.13.n7
   H+ + O2 + NADPH + PNP => H2O + 4-nitrocatechol + NADP+  (inner mitochondria)
   Genes: CYP2E1
   Rhea 26205; MetaNetX MNXR102281

12. MAR20046, EC 1.2.1.3
   H2O + NAD+ + hexadecenal => 2 H+ + NADH + (E)-hexadec-2-enoate  (endoplasmic reticulum)
   Genes: ALDH3A2
   Rhea 36135; MetaNetX MNXR120270

13. MAR20047, EC 1.2.1.3
   H2O + hexadecenal + NAD+ => 2 H+ + NADH + (E)-hexadec-2-enoate  (cytosol)
   Genes: ALDH3A2
   Rhea 36135; MetaNetX MNXR120270

14. MAR20048, EC 1.2.1.48
   2 H+ + NADH + palmitate => H2O + hexadecanal + NAD+  (endoplasmic reticulum)
   Genes: ALDH3A2
   Rhea 33739; KEGG R01704; MetaNetX MNXR95739

15. MAR20049
   H2O + NAD+ + 22-oxodocosanoate => 2 H+ + NADH + Docosanedioicacid  (endoplasmic reticulum)
   Genes: ALDH3A2
   Rhea 39015; MetaNetX MNXR167567

16. MAR20050
   H2O + NAD+ + 22-oxodocosanoate => 2 H+ + NADH + Docosanedioicacid  (cytosol)
   Genes: ALDH3A2
   Rhea 39015; MetaNetX MNXR167567

17. MAR20051
   H2O + NAD+ + 2(S)-pristanal => 2 H+ + NADH + pristanic acid  (endoplasmic reticulum)
   Genes: ALDH3A2
   Rhea 44016; MetaNetX MNXR95747

18. MAR20053, EC 1.2.1.48
   H2O + NAD+ + octadecanal => 2 H+ + NADH + stearate  (endoplasmic reticulum)
   Genes: ALDH3A2
   Rhea 44020; MetaNetX MNXR95741

19. MAR20054, EC 1.2.1.48
   H2O + NAD+ + octadecanal => 2 H+ + NADH + stearate  (cytosol)
   Genes: ALDH3A2
   Rhea 44020; MetaNetX MNXR95741

20. MAR20055, EC 1.2.1.3, 1.2.1.48, 1.2.1.5
   2 H+ + lauric acid + NADH => H2O + NAD+ + dodecanal  (endoplasmic reticulum)
   Genes: ALDH3A2
   Rhea 44168; MetaNetX MNXR95735

21. MAR20057, EC 1.2.1.3, 1.2.1.48, 1.2.1.5
   H2O + NAD+ + decanal => 2 H+ + NADH + decanoic acid  (endoplasmic reticulum)
   Genes: ALDH3A2
   Rhea 44104; MetaNetX MNXR95733

22. MAR20058, EC 1.2.1.3, 1.2.1.48, 1.2.1.5
   H2O + NAD+ + decanal => decanoic acid + 2 H+ + NADH  (cytosol)
   Genes: ALDH3A2
   Rhea 44104; MetaNetX MNXR95733

23. MAR20059, EC 1.2.1.48, 1.2.1.5
   H2O + NAD+ + tetradecanal => 2 H+ + myristic acid + NADH  (endoplasmic reticulum)
   Genes: ALDH3A2
   Rhea 44172; MetaNetX MNXR95737

24. MAR20029
   myristic acid + O2 + FMNH2 => H2O + FMN + 13-hydroxytetradecanoate  (endoplasmic reticulum)
   Genes: CYP2E1
   Rhea 50096; MetaNetX MNXR169435

25. MAR20060, EC 1.2.1.48, 1.2.1.5
   H2O + NAD+ + tetradecanal => 2 H+ + myristic acid + NADH  (cytosol)
   Genes: ALDH3A2
   Rhea 44172; MetaNetX MNXR95737

26. MAR20062, EC 1.2.1.3, 1.2.1.5
   H2O + NAD+ + heptanal => 2 H+ + NADH + heptylic acid  (endoplasmic reticulum)
   Genes: ALDH3A2
   Rhea 44108; MetaNetX MNXR95759

27. MAR20063, EC 1.2.1.3, 1.2.1.5
   H2O + NAD+ + heptanal => 2 H+ + heptylic acid + NADH  (cytosol)
   Genes: ALDH3A2
   Rhea 44108; MetaNetX MNXR95759

28. MAR20067, EC 1.1.1.1
   NAD+ + all-trans-4-hydroxyretinol => H+ + NADH + all-trans-4-hydroxyretinal  (cytosol)
   Genes: ADH1B
   Rhea 55936; MetaNetX MNXR133799

29. MAR20073
   H2O + N-(5Z,8Z,11Z,14Z-eicosatetraenoyl)-sphinganine => arachidonate + sphinganine  (endoplasmic reticulum)
   Genes: ACER3
   Rhea 45376; MetaNetX MNXR168658

30. MAR20074
   H2O + N-(5Z,8Z,11Z,14Z-eicosatetraenoyl)-sphinganine => sphinganine + arachidonate  (Golgi apparatus)
   Genes: ACER3
   Rhea 45376; MetaNetX MNXR168658

31. MAR20075
   H2O + N-(5Z,8Z,11Z,14Z-eicosatetraenoyl)-(4R)-hydroxysphinganine => arachidonate + phytosphingosine  (endoplasmic reticulum)
   Genes: ACER3
   Rhea 45380; MetaNetX MNXR168659

32. MAR20076
   H2O + N-(5Z,8Z,11Z,14Z-eicosatetraenoyl)-(4R)-hydroxysphinganine => phytosphingosine + arachidonate  (Golgi apparatus)
   Genes: ACER3
   Rhea 45380; MetaNetX MNXR168659

33. MAR20077
   H2O + N-(11Z-eicosenoyl)-sphing-4-enine => cis-gondoic acid + sphingosine  (endoplasmic reticulum)
   Genes: ACER3
   Rhea 45356; MetaNetX MNXR168653

34. MAR20078
   H2O + N-(11Z-eicosenoyl)-sphing-4-enine => sphingosine + cis-gondoic acid  (Golgi apparatus)
   Genes: ACER3
   Rhea 45356; MetaNetX MNXR168653

35. MAR20079
   H2O + N-(11Z-eicosenoyl)-sphinganine => cis-gondoic acid + sphinganine  (endoplasmic reticulum)
   Genes: ACER3
   Rhea 45360; MetaNetX MNXR168654

36. MAR20080
   H2O + N-(11Z-eicosenoyl)-sphinganine => sphinganine + cis-gondoic acid  (Golgi apparatus)
   Genes: ACER3
   Rhea 45360; MetaNetX MNXR168654

37. MAR20081
   H2O + N-(11Z-eicosenoyl)-(4R)-hydroxysphinganine => cis-gondoic acid + phytosphingosine  (endoplasmic reticulum)
   Genes: ACER3
   Rhea 45364; MetaNetX MNXR168655

38. MAR20082
   H2O + N-(11Z-eicosenoyl)-(4R)-hydroxysphinganine => phytosphingosine + cis-gondoic acid  (Golgi apparatus)
   Genes: ACER3
   Rhea 45364; MetaNetX MNXR168655

39. MAR20083
   H2O + N-(9Z-octadecenoyl)-sphing-4-enine => oleate + sphingosine  (endoplasmic reticulum)
   Genes: ACER3
   Rhea 41299; MetaNetX MNXR167977

40. MAR20084
   H2O + N-(9Z-octadecenoyl)-sphing-4-enine => sphingosine + elaidate  (Golgi apparatus)
   Genes: ACER3
   Rhea 41299; MetaNetX MNXR167977

41. MAR20085
   H2O + N-(9Z-octadecenoyl)-sphinganine => oleate + sphinganine  (endoplasmic reticulum)
   Genes: ACER3
   Rhea 45372; MetaNetX MNXR168657

42. MAR20086
   H2O + N-(9Z-octadecenoyl)-sphinganine => sphinganine + elaidate  (Golgi apparatus)
   Genes: ACER3
   Rhea 45372; MetaNetX MNXR168657

43. MAR20087
   H2O + N-(9Z-octadecenoyl)-(4R)-hydroxysphinganine => oleate + phytosphingosine  (endoplasmic reticulum)
   Genes: ACER3
   Rhea 45368; MetaNetX MNXR168656

44. MAR20088
   H2O + N-(9Z-octadecenoyl)-(4R)-hydroxysphinganine => phytosphingosine + elaidate  (Golgi apparatus)
   Genes: ACER3
   Rhea 45368; MetaNetX MNXR168656

45. MAR20093, EC 3.5.1.60, 3.5.1.99
   H2O + Hexadecenoyl Ethanolamide, C16:1-Ethanolamide (Delta 9) => ethanolamine + palmitate  (cytosol)
   Genes: NAAA
   Rhea 45064; MetaNetX MNXR168605

46. MAR20016, EC 1.2.1.48
   2 H+ + NADH + palmitate => H2O + hexadecanal + NAD+  (cytosol)
   Genes: ALDH3B2 or ALDH3B2 or ALDH3B1 or ALDH3A2
   Rhea 33739; KEGG R01704; MetaNetX MNXR95739

47. MAR20094, EC 3.5.1.99
   H2O + C12:0-Ethanolamide, Didecanoyl Ethanolamide => ethanolamine + lauric acid  (cytosol)
   Genes: NAAA
   Rhea 45456; MetaNetX MNXR168677

48. MAR20056, EC 1.2.1.3, 1.2.1.48, 1.2.1.5
   2 H+ + lauric acid + NADH => H2O + NAD+ + dodecanal  (cytosol)
   Genes: ALDH3A2
   Rhea 44168; MetaNetX MNXR95735

49. MAR20095, EC 3.5.1.99
   H2O + C14:0-Ethanolamide, Tetradecanoyl Ethanolamide => ethanolamine + myristic acid  (cytosol)
   Genes: NAAA
   Rhea 45452; MetaNetX MNXR168676

50. MAR20096, EC 3.5.1.23
   H2O + N-hexadecanoylsphing-4-enine => palmitate + sphingosine  (cytosol)
   Genes: NAAA
   Rhea 38891; MetaNetX MNXR132111

51. MAR20097, EC 3.5.1.23
   H2O + N-dodecanoylsphing-4-enine => lauric acid + sphingosine  (cytosol)
   Genes: NAAA
   Rhea 41291; MetaNetX MNXR127741

Genes: ALDH3B2, ALDH3B1, ALDH3A2, CYP2E1, ADH1B, ACER3, NAAA

Subsystem: Fatty acid metabolism